Exchange and demand reactions in Acidaminobacter hydrogenoformans DSM 2784
Subsystem of EMBL GEMs Acidaminobacter hydrogenoformans DSM 2784, a genome-scale metabolic model of Acidaminobacter hydrogenoformans DSM 2784. It holds 124 reactions.

Boundary reactions, extracellular space, both ways: H2O; H+; L-Leucine; 3 Hydroxyphenylacetic acid; 3-Methylbutanoic acid; 4-Hydroxybenzoate; L-Alanine; Chloride; 5-Methylthio-D-ribose; Acetaldehyde; Acetate; Choline; Phosphate; Riboflavin; O-Acetyl-L-serine; Ammonium; Adenine; L-Malate; D-Alanyl-D-alanine; L-Cysteine; D-Alanine; Glycine; L-Serine; L-Threonine; Cys-Gly; Maltose; Maltotriose; N-Acetyl-D-glucosamine(anhydrous)N-Acetylmuramic acid; D Arabinose; Fe3+; L-Lysine; L-Aspartate; Arsenite; Arsenate; Potassium; L-Proline; Methanol; Butanol; Butyrate (n-C4:0); Calcium; 1,5-Diaminopentane; Catechol; Citrate; Magnesium; Mn2+; Co2+; Zinc; Succinate; Formate; Oxalate; CO2; Cytosine; Cu2+; O2; L-Glutamate; D-Serine; D-Galacturonate; Ethanolamine; Ethanol; H2; Formaldehyde; Fe2+; D-Fructose; Glycerophosphoglycerol; D-Glucose 6-phosphate; D-Galactarate; Galactitol; D-Glucarate; D-Glucuronate; D-Glyceraldehyde; Glycine betaine; Glycolate; Glycerol; Guanine; Hydrogen sulfide; 4-Hydroxyphenylacetate; Hypoxanthine; Indole 3 acetaldehyde; L-Isoleucine; L-Lactate; D-Mannose 6-phosphate; Two linked disacharide pentapeptide murein units (uncrosslinked, middle of chain); Two disacharide linked murein units, pentapeptide crosslinked tetrapeptide (A2pm->D-ala) (middle of chain); Two disacharide linked murein units, pentapeptide corsslinked tripeptide (A2pm->A2pm) (middle of chain); Three linked disacharide pentapeptide murein units (uncrosslinked, middle of chain); Three disacharide linked murein units (pentapeptide crosslinked tetrapeptide (A2pm->D-ala) tetrapeptide corsslinked tetrapeptide (A2pm->D-ala)) (middle of chain); Two disacharide linked murein units, tetrapeptide corsslinked tetrapeptide (A2pm->D-ala) (middle of chain); Three disacharide linked murein units (tetrapeptide crosslinked tetrapeptide (A2pm->D-ala) & tetrapeptide corsslinked tetrapeptide (A2pm->D-ala)) (middle of chain); Two linked disacharide pentapeptide and tetrapeptide murein units (uncrosslinked, middle of chain); Two linked disacharide tetrapeptide murein units (uncrosslinked, middle of chain); Two linked disacharide tetrapeptide and tripeptide murein units (uncrosslinked, middle of chain); Two linked disacharide pentapeptide and tripeptide murein units (uncrosslinked, middle of chain); Melibiose; Molybdate; Undecaprenyl-diphospho-N-acetylmuramoyl-(N-acetylglucosamine)-L-ala-D-glu-meso-2,6-diaminopimeloyl-D-ala-D-ala; Undecaprenyl diphosphate; Methanesulfonate; Nitrous oxide; Nitrite; Nitrate; Nitric oxide; Phenylacetic acid; Propionate (n-C3:0); Pullulan (n=1200 repeat units, alpha-1,4 and alph-1,6 bounds); Pyridoxine; Pyruvate; Sulfate; L-Valine; Raffinose; Spermidine; D-Ribose; Salmochelin-S4-Fe-III; Salmochelin-S4; Sulfur; Sucrose; Thiamin; Toluene; Undecaprenyl phosphate; Uracil; Xanthine.
Boundary reactions, cytosol, leaves the system: 5'-deoxyribose; Lipoate (protein bound); Molybdopterin cytosine dinucleotide; (2R,4S)-2-methyl-2,3,3,4-tetrahydroxytetrahydrofuran.